One subsystem of lgmncmodiMM904_NADcorrected_1127_MTHFDi (tlawrence3/Tasmanian-Devil), a genome-scale metabolic model of Saccharomyces cerevisiae S288C: 16 reactions and 23 genes.
The model file names no subsystems; reactions are grouped by the subsystem or pathway that their identifiers have in BiGG, VMH, KEGG or MetaCyc, so a group may be only a fragment of its pathway.

- Acetate + Coenzyme_A → Acetyl_CoA in the cytosol. Acetyl-CoA synthetase (EC 6.2.1.1), encoded by ACS2.
- 2_Oxoglutarate + L_Alanine ⇌ L_Glutamate + Pyruvate in the mitochondrion. L alanine transaminase  mitochondrial (EC 2.6.1.2), encoded by ALT1.
- Acetaldehyde → Ethanol in the mitochondrion. Alcohol dehydrogenase  reverse rxn  acetaldehyde   ethanol   mitochondrial (EC 1.1.1.1, 1.1.1.71), encoded by ADH3.
- Acetaldehyde → Acetate in the mitochondrion. Aldehyde dehydrogenase  acetylaldehyde  NADP   mitochondrial (EC 1.2.1.-, 1.2.1.4, 1.2.1.5), encoded by ALD5 or ALD4.
- Acetate + Coenzyme_A → Acetyl_CoA in the mitochondrion. Acetyl CoA synthetase (EC 6.2.1.1), encoded by ACS1.
- Acetyl_CoA → Acetate + Coenzyme_A in the mitochondrion. Acetyl CoA hydrolase  mitochondrial  irreversible (EC 3.1.2.1), encoded by ACH1.
- Acetyl_CoA + 2_Oxoglutarate → Coenzyme_A + 2 Hydroxybutane 1 2 4 tricarboxylate in the mitochondrion. Homocitrate synthase, no gene assigned.
- D_Lactate → Pyruvate in the mitochondrion. D lactate dehydrogenase  mitochondrial, encoded by (CYC1 and DLD2) or (CYC7 and DLD2).
- Dihydrolipoamide ⇌ Lipoamide in the mitochondrion. Glycine cleavage complex  lipoamide   mitochondrial (EC 1.8.1, 1.8.1.4), encoded by GCV1 and GCV2 and GCV3 and LPD1.
- L_Lactate → Pyruvate in the cytosol. L Lactate dehydrogenase  cytosolicmitochondrial, encoded by (CYB2 and CYC7) or (CYB2 and CYC1).
- Pyruvate → Acetaldehyde + CO2 in the cytosol. Pyruvate decarboxylase (EC 4.1.1.1), encoded by PDC6 or PDC5 or PDC1.
- Acetaldehyde → Ethanol in the cytosol. Alcohol dehydrogenase  reverse rxn  acetaldehyde   ethanol (EC 1.1.1.1, 1.1.1.71), encoded by ADH1 or ADH4 or ADH5.
- Ethanol ⇌ Acetaldehyde in the cytosol. Alcohol dehydrogenase (ethanol) (EC 1.1.1.1, 1.1.1.71), encoded by SFA1.
- Acetaldehyde + Pyruvate → R Acetoin + CO2 in the cytosol. Pyruvate decarboxylase  acetoin forming, encoded by PDC1 or PDC6 or PDC5.
- L_Malate → CO2 + Pyruvate in the mitochondrion. Malic enzyme  NAD   mitochondrial (EC 1.1.1.38, 1.1.1.39), encoded by MAE1.
- L_Malate → CO2 + Pyruvate in the mitochondrion. Malic enzyme  NADP   mitochondrial (EC 1.1.1.40), encoded by MAE1.

Subsystem: Pyruvate metabolism